Model Exported from COBRA Toolbox (turnbaughlab/2022_Elenta_metabolicReconstructions): Phenylalanine metabolism
Organism: an organism or community that the file does not name
13 reactions and 27 genes.

1. L-Arogenate hydro-lyase (AROH), EC 4.2.1.51, 4.2.1.91
   L-Arogenate + H+ => CO2 + H2O + L-phenylalanine  (cytoplasm)
   Genes: Eggerthella_lenta_ATCC25559.CDS.1350 or Eggerthella_lenta_ATCC25559.CDS.1350_CDS

2. Phenylalanine Transaminase (PHETA1), EC 2.6.1.1, 2.6.1.5, 2.6.1.57
   2-Oxoglutarate + L-phenylalanine <=> L-glutamate + keto-phenylpyruvate  (cytoplasm)
   Genes: Eggerthella_lenta_ATCC25559.CDS.1864_CDS or Eggerthella_lenta_ATCC25559.CDS.1864 or (unknown gene and (Eggerthella_lenta_ATCC25559.CDS.2668_CDS or Eggerthella_lenta_ATCC25559.CDS.2668))

3. L-Phenylalanine Carboxy-Lyase (PHYCBOXL), EC 4.1.1.28, 4.1.1.53
   H+ + L-phenylalanine => CO2 + 2-phenylethanaminium  (cytoplasm)
   Genes: Eggerthella_lenta_ATCC25559.CDS.3291 or Eggerthella_lenta_ATCC25559.CDS.3291_CDS

4. 3-deoxy-D-arabino-heptulosonate 7-phosphate synthetase (DDPA), EC 2.5.1.54
   D-Erythrose 4-phosphate + H2O + Phosphoenolpyruvate => 2-Dehydro-3-deoxy-D-arabino-heptonate 7-phosphate + phosphate  (cytoplasm)
   Genes: (Eggerthella_lenta_ATCC25559.CDS.632_CDS or Eggerthella_lenta_ATCC25559.CDS.632) and unknown genes

5. 3-dehydroquinate synthase (DHQS), EC 4.2.3.4
   2-Dehydro-3-deoxy-D-arabino-heptonate 7-phosphate => 3-Dehydroquinate + phosphate  (cytoplasm)
   Genes: Eggerthella_lenta_ATCC25559.CDS.3140_CDS or Eggerthella_lenta_ATCC25559.CDS.3140

6. 3-dehydroquinate dehydratase, irreversible (DHQTi), EC 4.2.1.10
   3-Dehydroquinate => 3-Dehydroshikimate + H2O  (cytoplasm)
   Genes: Eggerthella_lenta_ATCC25559.CDS.3141_CDS or Eggerthella_lenta_ATCC25559.CDS.3141

7. shikimate dehydrogenase (SHK3Dr), EC 1.1.1.25, 1.1.1.282
   3-Dehydroshikimate + H+ + NADPH <=> NADP+ + Shikimate  (cytoplasm)
   Genes: Eggerthella_lenta_ATCC25559.CDS.3137_CDS or Eggerthella_lenta_ATCC25559.CDS.3137

8. shikimate kinase (SHKK), EC 2.7.1.71
   ATP + Shikimate => ADP + H+ + Shikimate 5-phosphate  (cytoplasm)
   Genes: Eggerthella_lenta_ATCC25559.CDS.3139 or Eggerthella_lenta_ATCC25559.CDS.3139_CDS or Eggerthella_lenta_ATCC25559.CDS.2955_CDS or Eggerthella_lenta_ATCC25559.CDS.2955

9. 3-phosphoshikimate 1-carboxyvinyltransferase (PSCVT), EC 2.5.1.19
   Phosphoenolpyruvate + Shikimate 5-phosphate <=> 5-O-(1-Carboxyvinyl)-3-phosphoshikimate + phosphate  (cytoplasm)
   Genes: Eggerthella_lenta_ATCC25559.CDS.372 or Eggerthella_lenta_ATCC25559.CDS.372_CDS

10. chorismate synthase (CHORS), EC 4.2.3.5
   5-O-(1-Carboxyvinyl)-3-phosphoshikimate => chorismate + phosphate  (cytoplasm)
   Genes: Eggerthella_lenta_ATCC25559.CDS.3138_CDS or Eggerthella_lenta_ATCC25559.CDS.3138

11. Chorismate mutase (CHORM), EC 5.4.99.5
   chorismate => Prephenate  (cytoplasm)
   Genes: g.1738.peg.1805

12. L-arogenate:2-oxoglutarate aminotransferase (LARGNAT)
   L-Arogenate + Oxaloacetate <=> L-aspartate + Prephenate  (cytoplasm)
   Genes: Eggerthella_lenta_ATCC25559.CDS.1864 or Eggerthella_lenta_ATCC25559.CDS.1864_CDS

13. prephenate dehydratase (PPNDH), EC 4.2.1.51, 4.2.1.91
   H+ + Prephenate => CO2 + H2O + keto-phenylpyruvate  (cytoplasm)
   Genes: Eggerthella_lenta_ATCC25559.CDS.306_CDS or Eggerthella_lenta_ATCC25559.CDS.306 or Eggerthella_lenta_ATCC25559.CDS.1350 or Eggerthella_lenta_ATCC25559.CDS.1350_CDS